# Chloroalkane and chloroalkene degradation - Burkholderia multivorans ATCC BAA-247
KEGG pathway bmul00625
Organism: Burkholderia multivorans ATCC BAA-247 (Prokaryotes > Bacteria > Betaproteobacteria > Burkholderia)
Projected from a reference pathway through KEGG orthologs, so not all of it need apply to this organism.
Class: Metabolism > Xenobiotics biodegradation and metabolism

[Reactions]
Formaldehyde => Formate. Formaldehyde + NAD+ + H2O <=> Formate + NADH + H+ (R00604, EC 1.2.1.46). Catalysed by glutathione-independent formaldehyde dehydrogenase: fdhA (NP80_4998).
2-Chloroethanol => Chloroacetaldehyde. 2-Chloroethanol + 2 Ferricytochrome c <=> Chloroacetaldehyde + 2 Ferrocytochrome c + 2 H+ (R05285, EC 1.1.2.8). Catalysed by alcohol dehydrogenase (cytochrome c): NP80_5666.
Chloroacetaldehyde => Chloroacetic acid. Chloroacetaldehyde + NAD+ + H2O <=> Chloroacetic acid + NADH + H+ (R05286, EC 1.2.1.3). Catalysed by aldehyde dehydrogenase (NAD+): NP80_2564, NP80_5221, NP80_3734, NP80_5283.
Chloroacetic acid => Glycolate. Chloroacetic acid + H2O <=> Glycolate + Hydrochloric acid (R05287, EC 3.8.1.2, 3.8.1.3). Catalysed by 2-haloacid dehalogenase: dehII (NP80_4080), dehII (NP80_2109), NP80_548; haloacetate dehalogenase: NP80_3087.
trans-3-Chloro-2-propene-1-ol => trans-3-Chloroallyl aldehyde. trans-3-Chloro-2-propene-1-ol + NAD+ <=> trans-3-Chloroallyl aldehyde + NADH + H+ (R05233, EC 1.1.1.1). Catalysed by alcohol dehydrogenase: NP80_1832; S-(hydroxymethyl)glutathione dehydrogenase / alcohol dehydrogenase: NP80_2745.
trans-3-Chloroallyl aldehyde => trans-3-Chloroacrylic acid. trans-3-Chloroallyl aldehyde + H2O <=> trans-3-Chloroacrylic acid + 2 H+ (R05237, EC 1.2.1.3). Catalysed by aldehyde dehydrogenase (NAD+): NP80_2564, NP80_5221, NP80_3734, NP80_5283.
cis-3-Chloro-2-propene-1-ol => cis-3-Chloroallyl aldehyde. cis-3-Chloro-2-propene-1-ol + NAD+ <=> cis-3-Chloroallyl aldehyde + NADH + H+ (R05234, EC 1.1.1.1). Catalysed by alcohol dehydrogenase: NP80_1832; S-(hydroxymethyl)glutathione dehydrogenase / alcohol dehydrogenase: NP80_2745.
cis-3-Chloroallyl aldehyde => cis-3-Chloroacrylic acid. cis-3-Chloroallyl aldehyde + H2O <=> cis-3-Chloroacrylic acid + 2 H+ (R05238, EC 1.2.1.3). Catalysed by aldehyde dehydrogenase (NAD+): NP80_2564, NP80_5221, NP80_3734, NP80_5283.
